One subsystem of Lactobacillus coryniformis subsp. coryniformis strain CRL 1001 (Tjmoutinho/Lactobacillus), a genome-scale metabolic model of Loigolactobacillus coryniformis: 3 reactions and 8 genes.
The model file names no subsystems; reactions are grouped by the subsystem or pathway that their identifiers have in BiGG, VMH, KEGG or MetaCyc, so a group may be only a fragment of its pathway.

1. ATP:acetate phosphotransferase, EC 2.7.2.1, 2.7.2.15
   ATP + Acetate <-> ADP + Acetylphosphate  (cytosol)
   Genes: 115541_._4_._peg_._1978 or 115541_._4_._peg_._2374 or 115541_._4_._peg_._2435 or 115541_._4_._peg_._3338

2. acetyl-CoA:phosphate acetyltransferase, EC 2.3.1.8
   Phosphate + Acetyl-CoA <-> CoA + Acetylphosphate  (cytosol)
   Genes: 115541_._4_._peg_._2466

3. L-arginine:taurine amidinotransferase, EC 2.1.4.1
   L-Arginine + Taurine <-> Ornithine + Taurocyamine  (cytosol)
   Genes: 115541_._4_._peg_._1886 or 115541_._4_._peg_._2680 or 115541_._4_._peg_._2681

Genes: 115541_._4_._peg_._1978, 115541_._4_._peg_._2374, 115541_._4_._peg_._2435, 115541_._4_._peg_._3338, 115541_._4_._peg_._1886, 115541_._4_._peg_._2680, 115541_._4_._peg_._2681, 115541_._4_._peg_._2466

Subsystem: Taurine and hypotaurine metabolism